One subsystem of Path2Models BMID000000142845, a genome-scale metabolic model of Marinobacter adhaerens (strain HP15): 15 reactions and 17 genes.
The model assigns no subsystems; reactions are grouped by the KEGG pathway of their KEGG reaction, so a group may be only a fragment of its pathway. Arrows are two-way because the pipeline did not curate directions.

1. L-Glutamate:ammonia ligase (ADP-forming), EC 6.3.1.2
   H(+) + L-glutamine zwitterion + ADP + phosphate <-> NH4(+) + ATP + L-glutamate  (intracellular)
   Genes: HP15_3156 or HP15_428 or HP15_942

2. L-Glutamate:NADP+ oxidoreductase (transaminating), EC 1.4.1.13
   H(+) + 2-oxoglutarate + L-glutamine zwitterion + NADPH <-> NADP(+) + 2 L-glutamate  (intracellular)
   Genes: HP15_482 or HP15_483 or HP15_1371 or HP15_2269 or HP15_3271 or HP15_1914 or HP15_p187g60

3. L-glutamate:NAD+ oxidoreductase (transaminating), EC 1.4.1.14
   H(+) + NADH(2-) + 2-oxoglutarate + L-glutamine zwitterion <-> NAD(+) + 2 L-glutamate  (intracellular)
   Genes: HP15_482 or HP15_483 or HP15_1371 or HP15_2269 or HP15_3271 or HP15_1914 or HP15_p187g60

4. L-glutamate:NAD+ oxidoreductase (deaminating), EC 1.4.1.2, 1.4.1.3, 1.4.1.4
   H2O + NAD(+) + L-glutamate <-> H(+) + NADH(2-) + NH4(+) + 2-oxoglutarate  (intracellular)
   Genes: HP15_2269 or HP15_1371 or HP15_3271 or HP15_482 or HP15_483

5. L-Glutamate:NADP+ oxidoreductase (deaminating), EC 1.4.1.13, 1.4.1.2, 1.4.1.3, 1.4.1.4
   H2O + NADP(+) + L-glutamate <-> H(+) + NH4(+) + 2-oxoglutarate + NADPH  (intracellular)
   Genes: HP15_1371 or HP15_2269 or HP15_3271 or HP15_482 or HP15_483

6. Formamide amidohydrolase, EC 3.5.1.49
   formamide + H2O <-> NH4(+) + formate  (intracellular)
   Genes: HP15_3651

7. NIRBD-RXN.c, EC 1.6.6.-, 1.7.1.4
   5 H(+) + 3 NADH(2-) + nitrite <-> NH4(+) + 2 H2O + 3 NAD(+)  (intracellular)
   Genes: HP15_3879 or HP15_3880

8. Nitrite reductase (NAD(P)H), EC 1.7.1.4
   5 H(+) + nitrite + 3 NADPH <-> NH4(+) + 2 H2O + 3 NADP(+)  (intracellular)
   Genes: HP15_3879 or HP15_3880

9. Carbon-dioxide:ammonia ligase (ADP-forming,carbamate-phosphorylating), EC 6.3.4.16
   3 H(+) + carbamoyl phosphate(2-) + 2 ADP + phosphate <-> CO(2) + NH4(+) + H2O + 2 ATP  (intracellular)
   Genes: HP15_3988

10. carbonate hydro-lyase (carbon-dioxide-forming), EC 1.6.5.4, 4.2.1.1
   H(+) + bicarbonate <-> CO(2) + H2O  (intracellular)
   Genes: HP15_2268

11. Cyanate C-N-lyase, EC 4.2.1.104
   H(+) + CO(2) + carbamate <-> H(+) + isocyanic acid + bicarbonate  (intracellular)
   Genes: HP15_1015

12. Ammonia:ferredoxin oxidoreductase, EC 1.7.7.1
   7 H(+) + nitrite + 6 reduced ferredoxin <-> NH4(+) + 6 oxidized ferredoxin + 2 H2O  (intracellular)
   Genes: HP15_3879 or HP15_3880

13. ammonia:ferricytochrome-c oxidoreductase, EC 1.7.2.2
   6 H(+) + nitrite + 6 ferrocytochrome c <-> NH4(+) + 2 H2O + 6 ferricytochrome c  (intracellular)
   Genes: HP15_3879 or HP15_3880

14. ethylnitronate:oxygen 2-oxidoreductase (nitrite-forming), EC 1.13.12.16
   H(+) + nitrite + H2O + flavin mononucleotide + acetaldehyde <-> FMNH2 + nitroethane + dioxygen  (intracellular)
   Genes: HP15_2901

15. ATP:carbamate phosphotransferase, EC 2.7.2.2, 6.3.4.16
   ATP + carbamate <-> carbamoyl phosphate(2-) + ADP  (intracellular)
   Genes: HP15_3988

Subsystem: Nitrogen metabolism